One subsystem of AGORA2 Lactobacillus paracasei Zhang, a genome-scale metabolic model of Lactobacillus paracasei Zhang, version 2.01: 10 reactions and 9 genes.
Reactions are grouped by the subsystem they have in other AGORA2 strains.

- Citrate <=> Isocitrate in the cytoplasm. Aconitase (EC 4.2.1.3), no gene assigned. Rhea 10339; KEGG R01324; MetaNetX MNXR95384.
- Isocitrate + NADP+ <=> 2-Oxoglutarate + CO2 + NADPH in the cytoplasm. isocitrate dehydrogenase (NADP) (EC 1.1.1.42), no gene assigned.
- Citrate => Acetate + Oxaloacetate in the cytoplasm. Citrate Lyase (EC 4.1.3.6), encoded by LCAZH_RS08880 or LCAZH_RS08875 or LCAZH_RS08885. Rhea 10763; KEGG R00362; MetaNetX MNXR96731.
- Acetyl-CoA + H2O + Oxaloacetate => Citrate + CoA + H+ in the cytoplasm. citrate synthase (EC 2.3.3.1, 2.3.3.16, 2.3.3.3), no gene assigned.
- ITP(3-) + Oxaloacetate => CO2 + IDP(3-) + Phosphoenolpyruvate in the cytoplasm. ITP oxaloacetate carboxy lyase adding ITP phosphoenolpyruvate forming, irreversible, encoded by LCAZH_RS07750.
- ATP + Oxaloacetate => ADP + CO2 + Phosphoenolpyruvate in the cytoplasm. phosphoenolpyruvate carboxykinase (EC 4.1.1.49), encoded by 498216.5.1710_20.peg.
- 2-Demethylmenaquinol 8 + Fumarate => 2-Demethylmenaquinone 8 + Succinate in the cytoplasm. fumarate reductase (EC 1.3.99.1), encoded by unknown gene and LCAZH_RS02010 and unknown genes. MetaNetX MNXR69006.
- FAD + Succinate <=> FADH2 + Fumarate in the cytoplasm. succinate dehydrogenase (EC 1.3.5.2), encoded by LCAZH_RS02010. MetaNetX MNXR82874.
- Fumarate + H2O <=> L-malate in the cytoplasm. Fumarase (EC 4.2.1.2), encoded by 498216.5.2238_36.peg. Rhea 12463; KEGG R01082; MetaNetX MNXR99705.
- L-malate + NAD+ => CO2 + NADH + Pyruvate in the cytoplasm. malic enzyme (NAD) (EC 1.1.1.38), encoded by LCAZH_RS03405 or WP_003563889.1. MetaNetX MNXR3470.

Subsystem: Citric acid cycle